One subsystem of AGORA2 Acinetobacter baumannii AB210, a genome-scale metabolic model of Acinetobacter baumannii AB210, version 2.01: 36 reactions and 46 genes.

- (S)-3-Hydroxyisobutyryl-CoA + Water → 3-hydroxy-2-methylpropanoate + Coenzyme A + proton in the cytosol. 3-hydroxyisobutyryl-CoA hydrolase (EC 3.1.2.4), encoded by AB210_RS11110 or AB210_RS08285.
- 3-hydroxy-2-methylpropanoate + Nicotinamide adenine dinucleotide → 2-methyl-3-oxopropanoate + proton + Nicotinamide adenine dinucleotide - reduced in the cytosol. 3 hydroxyisobutyrate dehydrogenase (EC 1.1.1.31), encoded by AB210_RS11130 or (AB210_RS15870 or AB210_RS13700 or AB210_RS21840 or AB210_RS15300 or AB210_RS17250).
- 2-methyl-3-oxopropanoate + Coenzyme A + Nicotinamide adenine dinucleotide → Carbon dioxide + Nicotinamide adenine dinucleotide - reduced + Propanoyl-CoA in the cytosol. methylmalonate-semialdehyde dehydrogenase (EC 1.2.1.27), encoded by AB210_RS05915 or AB210_RS11135 or AB210_RS13855.
- 2 isobutyryl-CoA(4-) + O2 → 2 2-Methylprop-2-enoyl-CoA + 2 Water in the cytosol. acyl-CoA dehydrogenase (Isobutiryl-CoA) (EC 1.3.8.1), encoded by AB210_RS11120 or AB210_RS15830 or AB210_RS15885 or AB210_RS19660 or AB210_RS15295.
- Flavin adenine dinucleotide oxidized + isobutyryl-CoA(4-) ⇌ 2-Methylprop-2-enoyl-CoA + Flavin adenine dinucleotide reduced in the cytosol. 2-Methylpropanoyl-coa[c]:(acceptor) 2,3-oxidoreductase (EC 1.3.8.1, 1.3.8.7, 1.3.99.12), encoded by AB210_RS08535.
- (R)-2,3-Dihydroxy-3-methylbutanoate → 3-methyl-2-oxobutanoate + Water in the cytosol. dihydroxy-acid dehydratase (2,3-dihydroxy-3-methylbutanoate) (EC 4.2.1.9), encoded by 886886.3.3065.peg.
- 3-Carboxy-3-hydroxy-4-methylpentanoate + Coenzyme A + proton ⇌ 3-methyl-2-oxobutanoate + Acetyl-CoA + Water in the cytosol. 3-methyl-2-oxobutanoate synthase (EC 2.3.3.13, 4.1.3.12), encoded by 886886.3.1247.peg.
- 2-Oxoglutarate + L-valine ⇌ 3-methyl-2-oxobutanoate + L-glutamate in the cytosol. Valine Transaminase (EC 2.6.1.42, 2.6.1.6), encoded by 886886.3.3008_18.peg.
- 2-Oxoglutarate + L-isoleucine ⇌ 3-methyl-2-oxopentanoate + L-glutamate in the cytosol. Isoleucine Transaminase (EC 2.6.1.42), encoded by 886886.3.3008_18.peg.
- 3-methyl-2-oxopentanoate + Coenzyme A + Nicotinamide adenine dinucleotide → 2-methylbutanoyl-CoA(4-) + Carbon dioxide + Nicotinamide adenine dinucleotide - reduced in the cytosol. 2-oxoisovalerate dehydrogenase (acylating; 3-methyl-2-oxopentanoate) (EC 1.2.1.25), no gene assigned.
- 2-methylbutanoyl-CoA(4-) + Flavin adenine dinucleotide oxidized ⇌ 2-methylcrotonoyl-CoA(4-) + Flavin adenine dinucleotide reduced in the cytosol. (S)-2-methylbutanoyl-coa[c]:acceptor 2,3-oxidoreductase (EC 1.3.8.1, 1.3.8.7, 1.3.99.12), encoded by AB210_RS08535.
- 2 2-methylbutanoyl-CoA(4-) + O2 → 2 2-methylcrotonoyl-CoA(4-) + 2 Water in the cytosol. (S)-2-methylbutanoyl-CoA:oxygen 2,3-oxidoreductase (EC 1.3.8.1), encoded by (AB210_RS14065 or AB210_RS22265 or AB210_RS16590 or AB210_RS11080 or AB210_RS14335 or AB210_RS12425) or (AB210_RS15295 or AB210_RS19660 or AB210_RS15830 or AB210_RS15885 or AB210_RS11120).
- 2-Oxoglutarate + L-leucine ⇌ 4-methyl-2-oxopentanoate + L-glutamate in the cytosol. Leucine Transaminase (EC 2.6.1.42, 2.6.1.6, 2.6.1.67), encoded by 886886.3.3008_18.peg.
- 4-methyl-2-oxopentanoate + Coenzyme A + Nicotinamide adenine dinucleotide ⇌ Carbon dioxide + Isovaleryl-CoA + Nicotinamide adenine dinucleotide - reduced in the cytosol. 2-oxoisovalerate dehydrogenase (acylating; 4-methyl-2-oxopentaoate) (EC 1.2.1.25), no gene assigned.
- Flavin adenine dinucleotide oxidized + Isovaleryl-CoA ⇌ 3-methylbut-2-enoyl-CoA(4-) + Flavin adenine dinucleotide reduced in the cytosol. 3-Methylbutanoyl-CoA:(acceptor) 2,3-oxidoreductase (EC 1.3.8.4), encoded by AB210_RS15960.
- 3-methylbut-2-enoyl-CoA(4-) + ATP + Bicarbonate ⇌ trans-3-methylglutaconyl-CoA(5-) + ADP + proton + hydrogenphosphate in the cytosol. Methylcrotonyl-CoA carboxylase (EC 6.4.1.4), encoded by AB210_RS15945 or (unknown gene and AB210_RS15955).
- Hydroxymethylglutaryl-CoA ⇌ trans-3-methylglutaconyl-CoA(5-) + Water in the cytosol. (S)-3-Hydroxy-3-methylglutaryl-CoA hydro-lyase (EC 4.2.1.18), encoded by AB210_RS15950.
- D-erythro-3-Methylmalate + Nicotinamide adenine dinucleotide → 2-Oxobutanoate + Carbon dioxide + Nicotinamide adenine dinucleotide - reduced in the cytosol. (2R,3S)-3-methylmalate:NAD+ oxidoreductase, encoded by 886886.3.1569.peg.
- 2-Oxobutanoate + Hydroxy ethyl Thiamin diphosphate ⇌ (S)-2-Aceto-2-hydroxybutanoate + Thiamine diphosphate in the cytosol. (S)-2-Aceto-2-hydroxybutanoate pyruvate-lyase (carboxylating) (EC 2.2.1.6), encoded by 886886.3.1314_6.peg or 886886.3.1315_7.peg.
- (S)-2-Aceto-2-hydroxybutanoate ⇌ (R)-3-Hydroxy-3-methyl-2-oxopentanoate in the cytosol. (S)-2-Aceto-2-hydroxybutanoate isomerase (EC 1.1.1.86, 5.4.99.3), encoded by AB210_RS11905.
- (R)-2,3-Dihydroxy-3-methylpentanoate + Nicotinamide adenine dinucleotide phosphate ⇌ (R)-3-Hydroxy-3-methyl-2-oxopentanoate + proton + Nicotinamide adenine dinucleotide phosphate - reduced in the cytosol. (R)-2,3-Dihydroxy-3-methylpentanoate:NADP+ oxidoreductase (EC 1.1.1.86), encoded by AB210_RS11905.
- (S)-2-Aceto-2-hydroxybutanoate + proton + Nicotinamide adenine dinucleotide phosphate - reduced ⇌ (R)-2,3-Dihydroxy-3-methylpentanoate + Nicotinamide adenine dinucleotide phosphate in the cytosol. ketol-acid reductoisomerase (2-Acetolactate) (EC 1.1.1.86), encoded by 886886.3.1316.peg.
- (R)-2,3-Dihydroxy-3-methylpentanoate → 3-methyl-2-oxopentanoate + Water in the cytosol. Dihydroxy-acid dehydratase (2,3-dihydroxy-3-methylpentanoate) (EC 4.2.1.9), encoded by 886886.3.3065.peg.
- proton + Pyruvate + Thiamine diphosphate → Carbon dioxide + Hydroxy ethyl Thiamin diphosphate in the cytosol. pyruvatethiamin diphosphate acetaldehydetransferase (EC 2.2.1.6), encoded by AB210_RS06105 or (AB210_RS11895 and AB210_RS11900) or AB210_RS14800.
- (S)-2-Acetolactate + Thiamine diphosphate ⇌ Hydroxy ethyl Thiamin diphosphate + Pyruvate in the cytosol. 2-Acetolactate pyruvate-lyase (carboxylating) (EC 2.2.1.6), encoded by 886886.3.1314_6.peg or 886886.3.1315_7.peg.
- S-Acetyldihydrolipoamide + Thiamine diphosphate → Hydroxy ethyl Thiamin diphosphate + lipoamide in the cytosol. Lipoamide synthase (EC 1.2.4.1), encoded by AB210_RS14800.
- 3-Carboxy-2-hydroxy-4-methylpentanoate + Nicotinamide adenine dinucleotide ⇌ 3-Carboxy-4-methyl-2-oxopentanoate + proton + Nicotinamide adenine dinucleotide - reduced in the cytosol. 3-isopropylmalate dehydrogenase (EC 1.1.1.85), encoded by 886886.3.1569.peg.
- 3-Carboxy-4-methyl-2-oxopentanoate + proton → 4-methyl-2-oxopentanoate + Carbon dioxide in the cytosol. 2-Oxo-4-methyl-3-carboxypentanoate decarboxylation (EC 1.1.1.85), no gene assigned.
- 3-Carboxy-2-hydroxy-4-methylpentanoate ⇌ 2-Isopropylmaleate + Water in the cytosol. 3-isopropylmalate dehydratase (EC 4.2.1.33), encoded by 886886.3.1571_16.peg or 886886.3.1572_15.peg.
- 2-Isopropylmaleate + Water ⇌ 3-Carboxy-3-hydroxy-4-methylpentanoate in the cytosol. 2-isopropylmalate hydratase (EC 4.2.1.33), encoded by 886886.3.1571_16.peg or 886886.3.1572_15.peg.
- (R)-2,3-Dihydroxy-3-methylbutanoate + Nicotinamide adenine dinucleotide phosphate ⇌ (S)-2-Acetolactate + proton + Nicotinamide adenine dinucleotide phosphate - reduced in the cytosol. ketol-acid reductoisomerase (2,3-dihydroxy-3-methylbutanoate) (EC 1.1.1.86), encoded by 886886.3.1316.peg.
- (S)-2-Acetolactate ⇌ 2-Oxo-3-hydroxyisovalerate in the cytosol. (S)-2-Acetolactate isomerase (EC 5.4.99.3, 1.1.1.86), encoded by 886886.3.1316.peg.
- (R)-2,3-Dihydroxy-3-methylbutanoate + Nicotinamide adenine dinucleotide phosphate ⇌ 2-Oxo-3-hydroxyisovalerate + proton + Nicotinamide adenine dinucleotide phosphate - reduced in the cytosol. ketol-acid reductoisomerase (2,3-dihydroxy-3-methylbutanoate) (EC 1.1.1.86), encoded by 886886.3.1316.peg.
- 2-methylacetoacetyl-CoA(4-) + Coenzyme A → Acetyl-CoA + Propanoyl-CoA in the cytosol. 2-Methylacetyl-CoA thiolase (EC 2.3.1.16), encoded by AB210_RS13705 or AB210_RS09010 or AB210_RS20250 or AB210_RS21835 or AB210_RS21790.
- Coenzyme A + 3-oxopropanoate + Nicotinamide adenine dinucleotide → Acetyl-CoA + Carbon dioxide + Nicotinamide adenine dinucleotide - reduced in the cytosol. methylmalonate-semialdehyde dehydrogenase (malonic semialdehyde) (EC 1.2.1.27), encoded by AB210_RS13855 or AB210_RS11135 or AB210_RS05915.
- Acetoacetate + Succinyl-CoA → Acetoacetyl-CoA + Succinate in the cytosol. 3-oxoacid CoA-transferase (Succinyl-CoA: acetoacetate) (EC 2.8.3.5), no gene assigned.

Genes: AB210_RS11905, AB210_RS08535, AB210_RS11110, AB210_RS08285, 886886.3.1247.peg, 886886.3.1314_6.peg, 886886.3.1315_7.peg, AB210_RS06105, AB210_RS11895, AB210_RS11900, AB210_RS14800, AB210_RS14065, AB210_RS22265, AB210_RS16590, AB210_RS11080, AB210_RS14335, AB210_RS12425, AB210_RS15295, AB210_RS19660, AB210_RS15830, AB210_RS15885, AB210_RS11120, AB210_RS15960, 886886.3.1316.peg, 886886.3.3065.peg, AB210_RS11130, AB210_RS15870, AB210_RS13700, AB210_RS21840, AB210_RS15300, AB210_RS17250, 886886.3.3008_18.peg, 886886.3.1569.peg, 886886.3.1571_16.peg, 886886.3.1572_15.peg, AB210_RS13705, AB210_RS09010, AB210_RS20250, AB210_RS21835, AB210_RS21790, AB210_RS15945, AB210_RS15955, AB210_RS15950, AB210_RS05915, AB210_RS11135, AB210_RS13855

Subsystem: Valine, leucine, and isoleucine metabolism